Cardiolipin Biosynthesis CL(i-13:0/i-13:0/i-19:0/a-21:0)[rac] (SMP0496631)

Organism: Mus musculus
Category: Metabolite Pathway / Metabolic

Summary:
Cardiolipin (CL) is an important component of the inner mitochondrial membrane where it constitutes about 20% of the total lipid composition. It is essential for the optimal function of numerous enzymes that are involved in mitochondrial energy metabolism (Wikipedia). Cardiolipin biosynthesis occurs mainly in the mitochondria, but there also exists an alternative synthesis route for CDP-diacylglycerol that takes place in the endoplasmic reticulum. This second route may supplement this pathway. All membrane-localized enzymes are coloured dark green in the image. First, dihydroxyacetone phosphate (or glycerone phosphate) from glycolysis is used by the cytosolic enzyme glycerol-3-phosphate dehydrogenase [NAD(+)] to synthesize sn-glycerol 3-phosphate. Second, the mitochondrial outer membrane enzyme glycerol-3-phosphate acyltransferase esterifies an acyl-group to the sn-1 position of sn-glycerol 3-phosphate to form 1-acyl-sn-glycerol 3-phosphate (lysophosphatidic acid or LPA). Third, the enzyme 1-acyl-sn-glycerol-3-phosphate acyltransferase converts LPA into phosphatidic acid (PA or 1,2-diacyl-sn-glycerol 3-phosphate) by esterifying an acyl-group to the sn-2 position of the glycerol backbone. PA is then transferred to the inner mitochondrial membrane to continue cardiolipin synthesis. Fourth, magnesium-dependent phosphatidate cytidylyltransferase catalyzes the conversion of PA into CDP-diacylglycerol. Fifth, CDP-diacylglycerol--glycerol-3-phosphate 3-phosphatidyltransferase synthesizes phosphatidylglycerophosphate (PGP). Sixth, phosphatidylglycerophosphatase and protein-tyrosine phosphatase dephosphorylates PGP to form phosphatidylglycerol (PG). Last, cardiolipin synthase catalyzes the synthesis of cardiolipin by transferring a phosphatidyl group from a second CDP-diacylglycerol to PG. It requires a divalent metal cation cofactor.

Reactions among these elements:
1. Dihydroxyacetone phosphate + NADH => Glycerol 3-phosphate + NAD; catalysed by Glycerol-3-phosphate dehydrogenase [NAD(+)], cytoplasmic (Gpd1)
2. Isotridecanoyl-CoA + Glycerol 3-phosphate => Coenzyme A + LysoPA(i-13:0/0:0); catalysed by Glycerol-3-phosphate acyltransferase
3. LysoPA(i-13:0/0:0) + Isotridecanoyl-CoA => PA(i-13:0/i-13:0) + Coenzyme A; catalysed by 1-Acyl-sn-glycerol-3-phosphate acyltransferase epsilon
4. Cytidine triphosphate + PA(i-13:0/i-13:0) => Pyrophosphate + CDP-DG(i-13:0/i-13:0); catalysed by Phosphatidate cytidylyltransferase 2
5. CDP-DG(i-13:0/i-13:0) + Glycerol 3-phosphate => PGP(i-13:0/i-13:0) + Cytidine monophosphate; catalysed by CDP-diacylglycerol--glycerol-3-phosphate 3-phosphatidyltransferase, mitochondrial

Proteins:
Glycerol-3-phosphate dehydrogenase [NAD(+)], cytoplasmic (Gpd1, P13707); Glycerol-3-phosphate dehydrogenase [NAD(+)], cytoplasmic (Gpd1, Q5DTS5); 1-Acyl-sn-glycerol-3-phosphate acyltransferase epsilon (Agpat5, Q9D1E8); 1-acyl-sn-glycerol-3-phosphate acyltransferase epsilon (Agpat5, Q8CGN6); Phosphatidate cytidylyltransferase 2 (Cds2, Q99L43); Phosphatidate cytidylyltransferase 2 (Cds2, Q6NSU1); CDP-diacylglycerol--glycerol-3-phosphate 3-phosphatidyltransferase, mitochondrial (Pgs1, Q8BHF7); CDP-diacylglycerol--glycerol-3-phosphate 3-phosphatidyltransferase, mitochondrial (Pgs1, Q8R4R7); Phosphatidylglycerophosphatase and protein-tyrosine phosphatase 1 (Ptpmt1, Q66GT5); Phosphatidylglycerophosphatase and protein-tyrosine phosphatase 1 (Ptpmt1, Q9D622); Glycerol-3-phosphate acyltransferase; Cardiolipin synthase

Genes in the diagram:
Gpam, Crls1

Metabolites:
CDP-DG(i-13:0/i-13:0); CDP-DG(i-19:0/a-21:0); Coenzyme A; Cytidine monophosphate; Cytidine triphosphate; Dihydroxyacetone phosphate; Glycerol 3-phosphate; Hydrogen Ion; Isotridecanoyl-CoA; LysoPA(i-13:0/0:0); NAD; NADH; PA(i-13:0/i-13:0); PG(16:0/16:0); PGP(i-13:0/i-13:0); Phosphate; Pyrophosphate; Water

References:
PMID 3027100, PMID 3755721, PMID 3015943, PMID 1721057, PMID 16682971, PMID 16141072